KBase model GCF_000011545.1: Folate biosynthesis
Organism: Burkholderia pseudomallei K96243
13 reactions and 13 genes.
The model file names no subsystems; reactions are grouped by the subsystem or pathway that their identifiers have in BiGG, VMH, KEGG or MetaCyc, so a group may be only a fragment of its pathway.

- L-Glutamine + Chorismate ⇌ L-Glutamate + ADC in the cytosol. chorismate:L-glutamine aminotransferase (EC 2.6.1.85), encoded by BPSL3051 or BPSL3051 or BPSL2825.
- ATP + L-Glutamate + Dihydropteroate → ADP + Phosphate + H+ + Dihydrofolate in the cytosol. 7,8-dihydropteroate:L-glutamate ligase (ADP-forming) (EC 6.3.2.12, 6.3.2.17), encoded by BPSS1695.
- ATP + L-Glutamate + Tetrahydrofolate → ADP + Phosphate + H+ + THF-L-glutamate in the cytosol. Tetrahydrofolate:L-glutamate gamma-ligase (ADP-forming) (EC 6.3.2.17), encoded by BPSS1695.
- ADC → Pyruvate + H+ + ABEE in the cytosol. 4-amino-4-deoxychorismate pyruvate-lyase (EC 4.1.3.38), encoded by BPSL2825.
- ABEE + 2-Amino-4-hydroxy-6-hydroxymethyl-7-8-dihydropteridinediphosphate → PPi + H+ + Dihydropteroate in the cytosol. 2-amino-4-hydroxy-6-hydroxymethyl-7,8-dihydropteridine-diphosphate:4-aminobenzoate 2-amino-4-hydroxydihydropteridine-6-methenyltransferase (EC 2.5.1.15), encoded by BPSL1357.
- ABEE + 6-hydroxymethyl dihydropterin ⇌ H2O + Dihydropteroate in the cytosol. 2-amino-4-hydroxy-6-hydroxymethyl-7,8-dihydropteridine:4-aminobenzoate 2-amino-4-hydroxydihydropteridine-6-methenyltransferase (EC 2.5.1.15), encoded by BPSL1357.
- H2O + GTP → Formamidopyrimidine nucleoside triphosphate in the cytosol. GTP 8,9-hydrolase (EC 3.5.4.16), encoded by (BPSS1514 and BPSS1248 and BPSS0040) or BPSS1761.
- H2O + Formamidopyrimidine nucleoside triphosphate ⇌ Formate + H+ + 2,5-Diaminopyrimidine nucleoside triphosphate in the cytosol. formamidopyrimidine nucleoside triphosphate amidohydrolase (EC 3.5.4.16), encoded by (BPSS1514 and BPSS1248 and BPSS0040) or BPSS1761.
- 2,5-Diaminopyrimidine nucleoside triphosphate ⇌ 2,5-Diamino-6-(5'-triphosphoryl-3',4'-trihydroxy-2'-oxopentyl)- amino-4-oxopyrimidine in the cytosol. 2,5-Diaminopyrimidine nucleoside triphosphate mutase (EC 3.5.4.16), encoded by (BPSS1514 and BPSS1248 and BPSS0040) or BPSS1761.
- 2,5-Diamino-6-(5'-triphosphoryl-3',4'-trihydroxy-2'-oxopentyl)- amino-4-oxopyrimidine → H2O + 7,8-Dihydroneopterin 3'-triphosphate in the cytosol. 2-Amino-4-hydroxy-6-(erythro-1,2,3-trihydroxypropyl) dihydropteridine triphosphate hydrolase (EC 3.5.4.16), encoded by (BPSS1514 and BPSS1248 and BPSS0040) or BPSS1761.
- 3 H2O + 7,8-Dihydroneopterin 3'-triphosphate → 3 Phosphate + 3 H+ + Dihydroneopterin in the cytosol. 2-Amino-4-hydroxy-6-(erythro-1,2,3-trihydroxypropyl) dihydropteridine triphosphate phosphohydrolase (alkaline optimum) (EC 3.1.3.1), encoded by BPSL0360 and BPSL1270 and BPSL0361.
- Dihydroneopterin ⇌ Glycolaldehyde + 6-hydroxymethyl dihydropterin in the cytosol. 2-amino-4-hydroxy-6-(D-erythro-1,2,3-trihydroxypropyl)-7,8-dihydropteridine glycolaldehyde-lyase (EC 4.1.2.25), encoded by BPSL0315.
- ATP + 6-hydroxymethyl dihydropterin ⇌ AMP + H+ + 2-Amino-4-hydroxy-6-hydroxymethyl-7-8-dihydropteridinediphosphate in the cytosol. ATP:2-amino-4-hydroxy-6-hydroxymethyl-7,8-dihydropteridine 6'-pyrophosphotransferase (EC 2.7.6.3), encoded by BPSL2822.